GCF_000203855.3_ASM20385v3_genomic (zimmmermann-kogadeeva-group/GEMsembler): PWY-8425
Organism: an organism or community that the file does not name
11 reactions and 1 gene.

- 2 Acetyl-CoA ⇌ CoA + Acetoacetyl-CoA in the cytosol. Acetyl-CoA:acetyl-CoA C-acetyltransferase (EC 2.3.1.16, 2.3.1.9), no gene assigned. KEGG R00238; MetaNetX MNXR95194.
- H+ + NADPH + Acetoacetyl-CoA → NADP + (R)-3-Hydroxybutanoyl-CoA in the cytosol. (R)-3-Hydroxybutanoyl-CoA:NADP+ oxidoreductase (EC 1.1.1.36), encoded by NC_004567.2_1525482_1526189. KEGG R01977; MetaNetX MNXR107256.
- 2 H+ + NADPH + Acetoacetyl-CoA → NADP + 3-Hydroxybutanoyl-CoA in the cytosol. (S)-3-Hydroxybutanoyl-CoA:NADP+ oxidoreductase (EC 1.1.1.36), encoded by NC_004567.2_1525482_1526189. KEGG R05576; MetaNetX MNXR109694.
- NAD + M_3_Hydroxybutyryl_CoA ⇌ 2 H+ + NADH + Acetoacetyl-CoA in the cytosol. 3_Hydroxybutyryl_CoA_reductase (EC 1.1.1.36), encoded by NC_004567.2_1525482_1526189.
- Acetyl-CoA + Butyryl-CoA ⇌ CoA + 3-Oxohexanoyl-CoA in the cytosol. butanoyl-CoA:acetyl-CoA C-butanoyltransferase (EC 2.3.1.16, 2.3.1.9), no gene assigned. KEGG R01177; MetaNetX MNXR95196.
- H+ + NADPH + 3-Oxohexanoyl-CoA ⇌ NADP + (R)-Hydroxyhexanoyl-CoA in the cytosol. (3R)-3-Hydroxyacyl-CoA:NADP+ oxidoreductase (EC 1.1.1.36), encoded by NC_004567.2_1525482_1526189.
- NADP + (R)-3-Hydroxyacyl-CoA ⇌ H+ + NADPH + 3-Oxoacyl-CoA in the cytosol. (3R)-3-Hydroxyacyl-CoA:NADP+ oxidoreductase (EC 1.1.1.36), encoded by NC_004567.2_1525482_1526189. KEGG R01779; MetaNetX MNXR107165.
- H+ + NADPH + 3-Oxodecanoyl-CoA ⇌ NADP + (R)-Hydroxydecanoyl-CoA in the cytosol. (3R)-3-Hydroxyacyl-CoA:NADP+ oxidoreductase (EC 1.1.1.36), encoded by NC_004567.2_1525482_1526189.
- H+ + NADPH + 3-Oxododecanoyl-CoA ⇌ NADP + (R)-3-Hydroxydodecanoyl-CoA in the cytosol. (R)-Hydroxyacyl-CoA:NADP oxidoreductase (EC 1.1.1.36), encoded by NC_004567.2_1525482_1526189.
- H+ + NADPH + 3-Oxotetradecanoyl-CoA ⇌ NADP + (R)-3-hydroxytetradecanoyl-coa in the cytosol. (3R)-3-Hydroxyacyl-CoA:NADP+ oxidoreductase (EC 1.1.1.36), encoded by NC_004567.2_1525482_1526189.
- H+ + NADPH + 3-Oxooctanoyl-CoA ⇌ NADP + (R)-Hydroxyoctanoyl-CoA in the cytosol. (3R)-3-Hydroxyacyl-CoA:NADP+ oxidoreductase (EC 1.1.1.36), encoded by NC_004567.2_1525482_1526189.